# Cardiolipin Biosynthesis CL(14:1(11Z)/15:1(11Z)/15:1(9Z)/22:0) (SMP0008965, PW009823)

Organism: Saccharomyces cerevisiae
Category: Metabolite Pathway / Metabolic

## Summary
The biosynthesis of cardiolipin (CL) begins in the endoplasmic reticulum. Glycerone phosphate interacts with an NADPH resulting in the release of NADP and glycerol 3-phosphate. Glycerol 3-phosphate reacts with glycerol-3-phosphate O-acyltransferase resulting in the release of 1-acyl-sn-glycerol 3-phosphate (lysophosphatidic acid or LysoPA). The resulting compound reacts with an acyl-CoA via lysophosphatidate acyltransferase, resulting in the release of a phosphatidic acid (PA or 1,2-diacyl-sn-glycerol 3-phosphate). Phosphatidic acid is transported to the mitochondrial outer membrane. Once in, it gets transported into the mitochondrial inner membrane. The phosphatidic acid reacts with cytidine triphosphate through a phosphatidate cytidyltransferase resulting in the release of a CDP-diacylglycerol (CDP-DG). The resulting compound reacts with a glycerol 3-phosphate through a CDP-diacylglycerol-glycerol-3-phosphate 3-phosphatidyltransferase resulting in the release of cytidine monophosphate and phosphatidylglycerophosphate (PGP). PGP reacts with phosphatidylglycerophosphatase GEP4 resulting in the release of phosphatidylglycerol (PG). PG reacts with a CDP-DG through a cardiolipin synthase resulting in the release of CL and cytidine monophosphate. Cardiolipin remodelling begins with the removal of an acyl chain to form 1-monolysocardiolipin (1-MLCL) via the lipase Cld1p. This is followed by the enzyme Taz1p transferring an acyl chain from a phospholipid (e.g. phosphatidylcholine) to reform cardiolipin.

## Proteins
Glycerol-3-phosphate O-acyltransferase 2 (GPT2, P36148); Glycerol-3-phosphate O-acyltransferase 1 (SCT1, P32784); acyl-CoA:lyso-phospholipid acyltransferase (ALE1, Q08548); Probable 1-acyl-sn-glycerol-3-phosphate acyltransferase (SLC1, P33333); Lipase 4 (TGL4, P36165); Lysophosphatidic acid:oleoyl-CoA acyltransferase 1 (LOA1, Q06508); Lipase 5 (TGL5, Q12043); CDP-diacylglycerol--glycerol-3-phosphate 3-phosphatidyltransferase (PGS1, P25578); Phosphatidate cytidylyltransferase, mitochondrial (TAM41, P53230); Phosphatidylglycerophosphatase GEP4, mitochondrial (GEP4, P38812); Protein UPS1, mitochondrial (UPS1, Q05776); Mitochondrial distribution and morphology protein 34 (MDM34, P53083); Phosphatidate cytidylyltransferase (CDS1, P38221); Mitochondrial distribution and morphology protein 35 (MDM35, O60200); Maintenance of mitochondrial morphology protein 1 (MMM1, P41800); Mitochondrial distribution and morphology protein 10 (MDM10, P18409); Mitochondrial distribution and morphology protein 12 (MDM12, Q92328); Cardiolipin synthase (CMP-forming) (CRD1, Q07560); lipase Cldp1 (CENPK1137D_3078, N1P9W4); transacylase Taz1p (CENPK1137D_1833, N1NWI7)

## Metabolites
(2E)-Hexadecenoyl-CoA; 1-MLCL(0:0/16:0/16:0/16:0); 1-palmitoylglycerol 3-phosphate; 2-MLCL(16:0/16:0/16:0/0:0); CDP-DG(14:1(11Z)/15:1(11Z)); CDP-DG(15:1(9Z)/22:0); CL(14:1(11Z)/15:1(11Z)/15:1(9Z)/22:0); Coenzyme A; Cytidine monophosphate; Cytidine triphosphate; Glycerol 3-phosphate; Glycerone phosphate; Hydrogen Ion; NADP; NADPH; PA(14:1(11Z)/15:1(11Z)); PG(16:0/16:0); PGP(16:0/16:0); Palmityl-CoA; Phosphate; Pyrophosphate; Water

## Steps
1. Hydrogen Ion + Glycerone phosphate + NADPH => NADP + Glycerol 3-phosphate
2. (2E)-Hexadecenoyl-CoA + Glycerol 3-phosphate => Coenzyme A + 1-palmitoylglycerol 3-phosphate; catalyst: Glycerol-3-phosphate O-acyltransferase (GPT2, SCT1)
3. Palmityl-CoA + 1-palmitoylglycerol 3-phosphate => Coenzyme A + PA(14:1(11Z)/15:1(11Z)); catalyst: oleoyl-CoA: lysophosphatidate acyltransferase (LOA1, ALE1, TGL4, SLC1, TGL5)
4. Transport: PA(14:1(11Z)/15:1(11Z)) [Mitochondrial Outer Membrane] => PA(14:1(11Z)/15:1(11Z)) [Inner Membrane]; transporter: Ups1/Mdm35p heterodimer (UPS1, MDM35)
5. Transport: PA(14:1(11Z)/15:1(11Z)) [Endoplasmic Reticulum] => PA(14:1(11Z)/15:1(11Z)) [Mitochondrial Outer Membrane]; transporter: ERMES COMPLEX (MMM1, MDM12, MDM10, MDM34)
6. PA(14:1(11Z)/15:1(11Z)) + Cytidine triphosphate + Hydrogen Ion => CDP-DG(14:1(11Z)/15:1(11Z)) + Pyrophosphate; catalyst: Phosphatidate cytidylyltransferase (CDS1, TAM41); EC 2.7.7.41
7. CDP-DG(14:1(11Z)/15:1(11Z)) + Glycerol 3-phosphate => Cytidine monophosphate + PGP(16:0/16:0) + Hydrogen Ion; catalyst: CDP-diacylglycerol--glycerol-3-phosphate 3-phosphatidyltransferase (PGS1); EC 2.7.8.5
8. Water + PGP(16:0/16:0) => PG(16:0/16:0) + Phosphate; catalyst: Phosphatidylglycerophosphatase GEP4, mitochondrial (GEP4); EC 3.1.3.27
9. PG(16:0/16:0) + CDP-DG(15:1(9Z)/22:0) => Cytidine monophosphate + CL(14:1(11Z)/15:1(11Z)/15:1(9Z)/22:0) + Hydrogen Ion; catalyst: Cardiolipin synthase (CMP-forming) (CRD1); EC 2.7.8.41
10. CL(14:1(11Z)/15:1(11Z)/15:1(9Z)/22:0) => CL(14:1(11Z)/15:1(11Z)/15:1(9Z)/22:0) (the change is not specified)
11. CL(14:1(11Z)/15:1(11Z)/15:1(9Z)/22:0) => 1-MLCL(0:0/16:0/16:0/16:0); catalyst: lipase Cldp1 (CENPK1137D_3078)
12. 1-MLCL(0:0/16:0/16:0/16:0) => 2-MLCL(16:0/16:0/16:0/0:0)
13. 2-MLCL(16:0/16:0/16:0/0:0) => 2-MLCL(16:0/16:0/16:0/0:0) (the change is not specified)
14. 2-MLCL(16:0/16:0/16:0/0:0) => CL(14:1(11Z)/15:1(11Z)/15:1(9Z)/22:0); catalyst: transacylase Taz1p (CENPK1137D_1833)

## References
PMID 8196651, PMID 7961476, PMID 15210723, PMID 7476212, PMID 8789261, PMID 9169874, PMID 11544256, PMID 8196765, PMID 24374639, PMID 7608137, PMID 1332308, PMID 8972579, PMID 8203164